A KEGG organism pathway
Organism: Streptomyces sp. TN58 (Prokaryotes > Bacteria > Actinomycetota > Streptomyces)
Derived from the reference map by orthology, which does not show that the pathway is active here.

## Genes
BSL84_10285: N-acetylmuramoyl-L-alanine amidase [K01448; EC 3.5.1.28]
BSL84_17740: peptidyl-prolyl cis-trans isomerase [K03767; EC 5.2.1.8]

The pathway described above: Cationic antimicrobial peptide (CAMP) resistance - Streptomyces sp. TN58
KEGG pathway sttn01503
Class: Human Diseases > Drug resistance: antimicrobial
